Nucleotide sugar metabolism in Escherichia coli 2860050
Subsystem of AGORA2 Escherichia coli 2860050, a genome-scale metabolic model of Escherichia coli 2860050, version 2.01. It holds 6 reactions and 16 genes.

1. GTP:alpha-D-glucose-1-phosphate guanylyltransferase
   D-Glucose 1-phosphate + GTP + H+ → GDP-glucose + Diphosphate  (cytosol)
   Genes: EC2860050_RS04915 or WP_000011590.1

2. CDP-3,6-dideoxy-D-glucose 2-epimerase
   CDP-3,6-dideoxy-D-glucose ⇌ CDP-3,6-dideoxy-D-mannose  (cytosol)
   Genes: WP_000866670.1 or EC2860050_RS21315

3. ADP:glucose-1-phosphate adenylyltransferase
   ADP + D-Glucose 1-phosphate + H+ ⇌ ADP alpha-D-glucoside(2-) + phosphate  (cytosol)
   Genes: WP_001712031.1

4. Glucose-1-Phosphate Thymidylyltransferase, EC 2.7.7.24
   dTTP + D-Glucose 1-phosphate + H+ → dTDP-glucose(2-) + Diphosphate  (cytosol)
   Genes: EC2860050_RS01640 or EC2860050_RS21330 or EC2860050_RS11655 or WP_000857543.1

5. DTDPglucose 4, 6-Dehydratase, EC 4.2.1.46
   dTDP-glucose(2-) → dTDP-4-dehydro-6-deoxy-alpha-D-glucose(2-) + H2O  (cytosol)
   Genes: EC2860050_RS21325 or WP_001584015.1 or WP_000699442.1 or EC2860050_RS11665 or EC2860050_RS11575

6. ATP:D-ribose-5-phosphate 1-phosphotransferase
   ATP + alpha-D-Ribose 5-phosphate ⇌ ADP + H+ + D-Ribose 1,5-bisphosphate  (cytosol)
   Genes: WP_000068079.1 or EC2860050_RS07015

Genes: EC2860050_RS04915, WP_000011590.1, WP_000866670.1, EC2860050_RS21315, WP_001712031.1, EC2860050_RS01640, EC2860050_RS21330, EC2860050_RS11655, WP_000857543.1, WP_000068079.1, EC2860050_RS07015, EC2860050_RS21325, WP_001584015.1, WP_000699442.1, EC2860050_RS11665, EC2860050_RS11575